AGORA2 Lachnospiraceae bacterium 1 1 57FAA, a genome-scale metabolic model of Lachnospiraceae bacterium 1 1 57FAA: subsystems with one or two reactions
Reactions are grouped by the subsystem they have in other AGORA2 strains.

Aminobenzoate degradation
- 4-nitrophenyl phosphate(2-) + H2O -> H+ + phosphate + 4-Hydroxynitrobenzene, p-Nitrophenol in the cytoplasm. 4-Nitrophenyl phosphate phosphohydrolase (EC 3.1.3.1, 3.1.3.2, 3.1.3.41), encoded by HMPREF0990_RS10100.

Fatty acid oxidation
- acyl carrier protein + Acetyl-CoA <-> Acetyl-ACP + CoA in the cytoplasm. Acetyl Coenzyme A Acp Transacylase (EC 2.3.1.38), encoded by HMPREF0990_RS12220 and unknown gene.
- acyl carrier protein + Malonyl-CoA <-> CoA + Malonyl-[acyl-carrier protein] in the cytoplasm. Malonyl Coenzyme A-Acp Transacylase (EC 2.3.1.85), encoded by HMPREF0990_RS12230.

Glutathione metabolism
- L-cysteinylglycine + H2O -> L-cysteine + Glycine in the cytoplasm. Alanyl Aminopeptidase (Cys-Gly) (EC 3.4.11.1, 3.4.11.2, 3.4.11.23, 3.4.13.-, 3.4.13.18), encoded by HMPREF0990_RS03065 or HMPREF0990_RS02085.
- L-cysteinylglycine + L-glutamate -> Reduced glutathione + H2O in the cytoplasm. Gamma-glutamyltransferase (EC 2.3.2.2), no gene assigned.

Beta-alanine metabolism
- L-aspartate + H+ -> beta-alanine + CO2 in the cytoplasm. Aspartate 1-Decarboxylase (EC 4.1.1.11, 4.1.1.15), encoded by HMPREF0990_RS11635.

Biotin metabolism
- Holocarboxylase (biotin covalent bound to Lys residue of apoC) + ATP + Bicarbonate -> ADP + Carboxybiotin-carboxyl-carrier protein + H+ + phosphate in the cytoplasm. biotin-carboxyl-carrier-protein:carbon-dioxide ligase (ADP-forming), encoded by HMPREF0990_RS12215 and unknown gene and HMPREF0990_RS02880 and HMPREF0990_RS12205.

Heme synthesis
- Coproporphyrinogen III + 2 H+ + O2 -> 2 CO2 + 2 H2O + Protoporphyrinogen IX in the cytoplasm. Coproporphyrinogen Oxidase (O2 Required) (EC 1.3.3.3), encoded by HMPREF0990_RS01045.
- Hydroxymethylbilane -> H2O + Uroporphyrinogen III in the cytoplasm. Uroporphyrinogen-Iii Synthase (EC 4.2.1.75), encoded by HMPREF0990_RS01505.

Drug metabolism
- Gemcitabine + H2O + H+ -> 2,2-Difluorodeoxyuridine + Ammonium in the cytoplasm. Cytidine Deaminase (Gemcitabine), encoded by 658081.3.422.peg.

Heparan sulfate degradation
- H2O + Lactulose -> D-Fructose + D-Galactose in the cytoplasm. B-galactosidase (Lactulose), encoded by 658081.3.1620_12.peg or 658081.3.460_16.peg.

tRNA Charging
- ATP + L-glutamate + tRNA (Glu) -> AMP + L-Glutamyl-tRNA(Glu) + Diphosphate in the cytoplasm. Glutamyl-tRNA synthetase (EC 6.1.1.17), encoded by HMPREF0990_RS03565.

Tetrahydrobiopterin metabolism
- GTP + H2O -> 7,8-dihydroneopterin 3-triphosphate(4-) + Formate + H+ in the cytoplasm. GTP Cyclohydrolase I (EC 3.5.4.16), encoded by HMPREF0990_RS01395.

Miscellaneous
- CO2 + H2O <-> H+ + Bicarbonate in the cytoplasm. Carboxylic Acid Dissociation (EC 4.2.1.1), no gene assigned.

Biosynthesis of siderophore group nonribosomal peptides
- H2O + Isochorismate -> 2,3-Dihydro-2,3-dihydroxybenzoate + Pyruvate in the cytoplasm. isochorismatase (EC 3.3.2.1), encoded by HMPREF0990_RS12415.

Squalene and cholesterol synthesis
- Isopentenyl diphosphate <-> Dimethylallyl diphosphate in the cytoplasm. Isopentenyl-Diphosphate D-Isomerase (EC 5.3.3.2), encoded by HMPREF0990_RS02120.

Oxidative phosphorylation
- H2O + Diphosphate -> H+ + 2 phosphate in the cytoplasm. Inorganic Diphosphatase (EC 3.6.1.1), encoded by HMPREF0990_RS00850 or HMPREF0990_RS09215.

Selenoamino acid metabolism
- ATP + H2O + Selenide -> AMP + phosphate + Selenophosphate in the cytoplasm. Selenophosphate Synthase (EC 2.7.9.3), encoded by HMPREF0990_RS12145.

ROS detoxification
- Hydrogen peroxide + Reduced thioredoxin -> 2 H2O + Oxidized thioredoxin in the cytoplasm. hydrogen peroxide reductase (thioredoxin) (EC 1.11.1.7), encoded by HMPREF0990_RS09920.

Sulfur metabolism
- H+ + NADPH + Oxidized thioredoxin <-> NADP+ + Reduced thioredoxin in the cytoplasm. Thioredoxin reductase (EC 1.8.1.9), encoded by HMPREF0990_RS02140 or HMPREF0990_RS02325.